One subsystem of Path2Models BMID000000141269, a genome-scale metabolic model of Polymorphum gilvum (strain LMG 25793 / CGMCC 1.9160 / SL003B-26A1): 3 reactions and 2 genes.
The model assigns no subsystems; reactions are grouped by the KEGG pathway of their KEGG reaction, so a group may be only a fragment of its pathway. Arrows are two-way because the pipeline did not curate directions.

1. 3alpha,7alpha-dihydroxy-5beta-cholestanoyl-CoA 25-epimerase, EC 5.1.99.4
   (25R)-3alpha,7alpha-dihydroxy-5beta-cholestan-26-oyl-CoA(4-) <=> (25S)-3α,7α-dihydroxy-5β-cholestanoyl-CoA  (intracellular)
   Genes: SL003B_2512 or MetaCyc_GJ0L_1090_MONOMER
   KEGG R08739

2. 3alpha,7alpha,12alpha-trihydroxy-5beta-cholestan-26-oyl-CoA 25-epimerase, EC 5.1.99.4
   (25R)-3alpha,7alpha,12alpha-trihydroxy-5beta-cholestan-26-oyl-CoA(4-) <=> (25S)-3α,7α,12α-trihydroxy-5β-cholestanoyl-CoA  (intracellular)
   Genes: SL003B_2512 or MetaCyc_GJ0L_1090_MONOMER
   KEGG R08734

3. Glycocholate amidohydrolase, EC 3.5.1.24
   glycocholate + H2O <=> glycine + cholate  (intracellular)
   KEGG R05835

Subsystem: Primary bile acid biosynthesis